Glycolysis / Gluconeogenesis in Roseburia sp. CAG:182
Subsystem of 1262942.0 (lanl/friendlyNets), a genome-scale metabolic model of Roseburia sp. CAG:182. It holds 14 reactions and 17 genes.
The model file names no subsystems; reactions are grouped by the subsystem or pathway that their identifiers have in BiGG, VMH, KEGG or MetaCyc, so a group may be only a fragment of its pathway.

reaction | equation | compartment | EC | gene rule | PMID
rxn00247_c0: ATP:oxaloacetate carboxy-lyase (transphosphorylating;phosphoenolpyruvate-forming) | Oxaloacetate + ATP -> CO2 + Phosphoenolpyruvate + ADP | cytosol | 4.1.1.49 | CDF42614.1 | -
rxn00459_c0: 2-phospho-D-glycerate hydro-lyase (phosphoenolpyruvate-forming) | 2-Phospho-D-glycerate <-> H2O + Phosphoenolpyruvate | cytosol | 4.2.1.11 | CDF41876.1 or CDF43280.1 | -
rxn03482_c0: Salicin 6-phosphate glucohydrolase | H2O + Salicin-6P -> beta-D-Glucose 6-phosphate + Saligenin | cytosol | 3.2.1.86 | CDF41576.1 | -
rxn02380_c0: beta-D-Glucose 6-phosphate ketol-isomerase | beta-D-Glucose 6-phosphate <-> D-fructose-6-phosphate | cytosol | 5.3.1.9 | CDF42212.1 | -
rxn00781_c0: D-Glyceraldehyde-3-phosphate:NAD+ oxidoreductase(phosphorylating) | NAD + Phosphate + Glyceraldehyde3-phosphate <-> 1,3-Bisphospho-D-glycerate + NADH + H+ | cytosol | 1.2.1.12, 1.2.1.59 | CDF41869.1 | -
rxn01100_c0: ATP:3-phospho-D-glycerate 1-phosphotransferase | ATP + 3-Phosphoglycerate <-> ADP + 1,3-Bisphospho-D-glycerate | cytosol | 2.7.2.3 | CDF41870.1 | -
rxn00499_c0: (S)-Lactate:NAD+ oxidoreductase | NAD + L-Lactate <-> NADH + Pyruvate + H+ | cytosol | 1.1.1.27 | CDF42464.1 | -
rxn00148_c0: ATP:pyruvate 2-O-phosphotransferase | ATP + Pyruvate -> ADP + Phosphoenolpyruvate + H+ | cytosol | 2.7.1.40 | CDF42149.1 | -
rxn00011_c0: pyruvate:thiamin diphosphate acetaldehydetransferase (decarboxylating) | Pyruvate + TPP + H+ -> 2-Hydroxyethyl-ThPP + CO2 | cytosol | 1.2.4.1, 2.2.1.6, 4.1.1.1 | (CDF42150.1 or CDF43090.1) and (CDF42151.1 or CDF43870.1) | -
rxn00544_c0: rxn00544 | 2-Hydroxyethyl-ThPP -> TPP + Acetaldehyde | cytosol | 4.1.1.1 | - | -
rxn00747_c0: D-glyceraldehyde-3-phosphate aldose-ketose-isomerase | Glyceraldehyde3-phosphate <-> Glycerone-phosphate | cytosol | 5.3.1.1 | CDF41871.1 | -
rxn03481_c0: Arbutin 6-phosphate glucohydrolase | H2O + Arbutin-6P -> Quinol + beta-D-Glucose 6-phosphate | cytosol | 3.2.1.86 | CDF41576.1 | -
rxn01106_c0: 2-Phospho-D-glycerate 2,3-phosphomutase | 2-Phospho-D-glycerate <-> 3-Phosphoglycerate | cytosol | 5.4.2.1, 5.4.2.11, 5.4.2.12 | CDF41872.1 | -
rxn01171_c0: D-glucose 1-epimerase | D-Glucose <-> beta-D-Glucose | cytosol | 5.1.3.3 | CDF43476.1 or CDF42598.1 | -